Cholesterol metabolism in Eubacterium siraeum DSM 15702
Subsystem of AGORA2 Eubacterium siraeum DSM 15702, a genome-scale metabolic model of Eubacterium siraeum DSM 15702, version 2.01. It holds 3 reactions and 2 genes.

1. Dimethylallyltranstransferase (DMATT), EC 2.5.1.1
   Dimethylallyl diphosphate + Isopentenyl diphosphate => Geranyl diphosphate + Diphosphate  (cytosol)
   Genes: 428128.7.peg.371
   Rhea 22411; KEGG R01658; MetaNetX MNXR97512

2. Geranyltranstransferase (GRTT), EC 2.5.1.10
   Geranyl diphosphate + Isopentenyl diphosphate => Farnesyl diphosphate + Diphosphate  (cytosol)
   Genes: 428128.7.peg.371
   Rhea 19364; KEGG R02003; MetaNetX MNXR99634

3. Farnesyltranstransferase (FRTT), EC 2.5.1.29
   Farnesyl diphosphate + Isopentenyl diphosphate => 2-trans,6-trans,10-trans-geranylgeranyl diphosphate(3-) + Diphosphate  (cytosol)
   Genes: 428128.7.peg.518
   MetaNetX MNXR55435

Genes: 428128.7.peg.371, 428128.7.peg.518